One subsystem of Staphylococcus aureus subsp. aureus MRSA252 SEED model (ModelSEED/ProjectNotebooks), a genome-scale metabolic model of Staphylococcus aureus subsp. aureus MRSA252: 11 reactions and 13 genes.

1. ATP:D-ribose-5-phosphate pyrophosphotransferase, EC 2.7.6.1
   ATP + ribose-5-phosphate <=> AMP + PRPP  (cytosol)
   Genes: peg.474

2. 5-Phosphoribosylamine:pyrophosphate phosphoribosyltransferase, EC 2.4.2.14
   H2O + L-Glutamine + PRPP => PPi + L-Glutamate + 5-Phosphoribosylamine  (cytosol)
   Genes: peg.976

3. 5-Phospho-D-ribosylamine:glycine ligase (ADP-forming), EC 6.3.4.13
   ATP + Glycine + 5-Phosphoribosylamine => ADP + Phosphate + H+ + GAR  (cytosol)
   Genes: peg.980

4. 10-Formyltetrahydrofolate:5'-phosphoribosylglycinamide, EC 2.1.2.2
   10-Formyltetrahydrofolate + GAR <=> H+ + Tetrahydrofolate + N-Formyl-GAR  (cytosol)
   Genes: peg.978

5. 10-Formyltetrahydrofolate:5'-phosphoribosyl-5-amino-4-, EC 2.1.2.3
   10-Formyltetrahydrofolate + AICAR <=> Tetrahydrofolate + FAICAR  (cytosol)
   Genes: peg.979

6. IMP 1,2-hydrolase (decyclizing), EC 3.5.4.10
   H2O + IMP <=> FAICAR  (cytosol)
   Genes: peg.979

7. 5'-Phosphoribosylformylglycinamide:L-glutamine amido-ligase, EC 6.3.5.3
   H2O + ATP + L-Glutamine + N-Formyl-GAR => ADP + Phosphate + L-Glutamate + H+ + 5'-Phosphoribosylformylglycinamidine  (cytosol)
   Genes: peg.973 and peg.973 and peg.974 and peg.975 and peg.973 and peg.974

8. 2-(Formamido)-N1-(5-phosphoribosyl)acetamidine cyclo-ligase, EC 6.3.3.1
   ATP + 5'-Phosphoribosylformylglycinamidine <=> ADP + Phosphate + H+ + AIR  (cytosol)
   Genes: peg.977

9. 1-(5-Phospho-D-ribosyl)-5-amino-4-imidazolecarboxylate carboxy-lyase, EC 4.1.1.21
   H+ + 5'-Phosphoribosyl-4-carboxy-5-aminoimidazole => CO2 + AIR  (cytosol)
   Genes: peg.970 and peg.971

10. 1-(5-Phosphoribosyl)-5-amino-4-carboxyimidazole:L-aspartate ligase, EC 6.3.2.6
   ATP + L-Aspartate + 5'-Phosphoribosyl-4-carboxy-5-aminoimidazole => ADP + Phosphate + 2 H+ + SAICAR  (cytosol)
   Genes: peg.972

11. 1-(5'-Phosphoribosyl)-5-amino-4-(N-succinocarboxamide)-imidazole, EC 4.3.2.2
   SAICAR <=> Fumarate + AICAR  (cytosol)
   Genes: peg.1890

Subsystem: De Novo Purine Biosynthesis